One subsystem of iCBI665 (TrinhLab/ctherm-gem), a genome-scale metabolic model of an organism or community that the file does not name: 60 reactions and 26 genes.
The model file names no subsystems; reactions are grouped by the subsystem or pathway that their identifiers have in BiGG, VMH, KEGG or MetaCyc, so a group may be only a fragment of its pathway.

1. ATP UDP phosphotransferase, EC 2.7.4.6
   ATP + UDP → ADP + UTP  (cytosol_0)
   Genes: CLO1313_RS07615_CDS_1 [CLO1313_RS07615]

2. 2 Deoxyuridine 5 triphosphate oxydized thioredoxin 2 oxidoreductase, EC 1.17.4.2
   trdrd + UTP → trdox + dUTP + H2O  (cytosol_0)
   Genes: CLO1313_RS07975_CDS_1 [CLO1313_RS07975]

3. dUTP nucleotidohydrolase, EC 3.6.1.-, 3.6.1.23, 3.6.1.9
   dUTP + H2O → dUMP + 2 H plus + PPi  (cytosol_0)
   Genes: CLO1313_RS01245_CDS_1 [CLO1313_RS01245]

4. 5 10 Methylenetetrahydrofolate dUMP C methyltransferase, EC 2.1.1.45
   dUMP + 5 10 Methylenetetrahydrofolate → Dihydrofolate + dTMP  (cytosol_0)
   Genes: CLO1313_RS05250_CDS_1 [CLO1313_RS05250]

5. Thymidylate 5 phosphohydrolase, EC 3.1.3.35, 3.1.3.5, 3.1.3.89
   dTMP + H2O → Phosphate + Thymidine  (cytosol_0)
   Genes: CLO1313_RS15375_CDS_1 [CLO1313_RS15375]

6. ATP dTMP phosphotransferase, EC 2.7.4.12, 2.7.4.13, 2.7.4.9
   ATP + dTMP + H plus → ADP + dTDP  (cytosol_0)
   Genes: CLO1313_RS14050_CDS_1 [CLO1313_RS14050]

7. ATP dTDP phosphotransferase, EC 2.7.4.6
   ATP + dTDP → ADP + TTP  (cytosol_0)
   Genes: CLO1313_RS07615_CDS_1 [CLO1313_RS07615]

8. ATP AMP phosphotransferase, EC 2.7.4.3
   AMP + ATP + H plus → 2 ADP  (cytosol_0)
   Genes: CLO1313_RS02365_CDS_1 [CLO1313_RS02365]

9. ATP UMP phosphotransferase, EC 2.7.4.14, 2.7.4.22, 2.7.4.4
   ATP + H plus + UMP → ADP + UDP  (cytosol_0)
   Genes: CLO1313_RS07635_CDS_1 [CLO1313_RS07635] or CLO1313_RS06160_CDS_1 [CLO1313_RS06160]

10. ATP GMP phosphotransferase, EC 2.7.4.8
   ATP + GMP + H plus ⇌ ADP + GDP  (cytosol_0)
   Genes: CLO1313_RS04815_CDS_1 [CLO1313_RS04815]

11. ATP CMP phosphotransferase, EC 2.7.4.14, 2.7.4.25
   ATP + CMP + H plus ⇌ ADP + CDP  (cytosol_0)
   Genes: CLO1313_RS07635_CDS_1 [CLO1313_RS07635]

12. ATP CDP phosphotransferase, EC 2.7.4.6
   ATP + CDP ⇌ ADP + CTP  (cytosol_0)
   Genes: CLO1313_RS07615_CDS_1 [CLO1313_RS07615]

13. 2 Deoxyuridine 5 triphosphate oxydized thioredoxin 2 oxidoreductase, EC 1.17.4.2
   CTP + trdrd → trdox + dCTP + H2O  (cytosol_0)
   Genes: CLO1313_RS07975_CDS_1 [CLO1313_RS07975]

14. dCTP aminohydrolase, EC 3.5.4.13
   dCTP + H2O + H plus ⇌ dUTP + NH3  (cytosol_0)
   Genes: CLO1313_RS11380_CDS_1 [CLO1313_RS11380]

15. 2 Deoxycytidine diphosphate oxidized thioredoxin 2 oxidoreductase, EC 1.17.4.1
   CDP + trdrd → trdox + dCDP + H2O  (cytosol_0)
   Genes: CLO1313_RS11040_CDS_1 [CLO1313_RS11040]

16. ATP dCDP phosphotransferase, EC 2.7.4.6
   ATP + dCDP → ADP + dCTP  (cytosol_0)
   Genes: CLO1313_RS07615_CDS_1 [CLO1313_RS07615]

17. ATP dAMP phosphotransferase, EC 2.7.4.11, 2.7.4.13, 2.7.4.3
   ATP + dAMP + H plus → ADP + dADP  (cytosol_0)
   Genes: CLO1313_RS02365_CDS_1 [CLO1313_RS02365]

18. ATP dADP phosphotransferase, EC 2.7.4.6
   ATP + dADP → ADP + dATP  (cytosol_0)
   Genes: CLO1313_RS07615_CDS_1 [CLO1313_RS07615]

19. Cytidine aminohydrolase, EC 3.5.4.5
   Cytidine + H2O + H plus → NH3 + Uridine  (cytosol_0)
   Genes: CLO1313_RS11915_CDS_1 [CLO1313_RS11915] or CLO1313_RS05815_CDS_1 [CLO1313_RS05815]

20. ATP uridine 5 phosphotransferase, EC 2.7.1.213, 2.7.1.48
   ATP + Uridine → ADP + H plus + UMP  (cytosol_0)
   Genes: CLO1313_RS09560_CDS_1 [CLO1313_RS09560]

21. Deoxycytidine aminohydrolase, EC 3.5.4.5
   Deoxycytidine + H2O + H plus → Deoxyuridine + NH3  (cytosol_0)
   Genes: CLO1313_RS11915_CDS_1 [CLO1313_RS11915] or CLO1313_RS05815_CDS_1 [CLO1313_RS05815]

22. deoxyuridine orthophosphate 2 deoxy D ribosyltransferase, EC 2.4.2.1, 2.4.2.2, 2.4.2.3
   Deoxyuridine + Phosphate ⇌ deoxyribose 1 phosphate + Uracil  (cytosol_0)
   Genes: CLO1313_RS05375_CDS_1 [CLO1313_RS05375] or CLO1313_RS11880_CDS_1 [CLO1313_RS11880]

23. Deoxyguanosine orthophosphate ribosyltransferase, EC 2.4.2.1, 2.4.2.4
   Deoxyguanosine + Phosphate ⇌ deoxyribose 1 phosphate + Guanine  (cytosol_0)
   Genes: CLO1313_RS05375_CDS_1 [CLO1313_RS05375] or CLO1313_RS11880_CDS_1 [CLO1313_RS11880]

24. Deoxyadenosine orthophosphate ribosyltransferase, EC 2.4.2.1
   Deoxyadenosine + Phosphate ⇌ deoxyribose 1 phosphate + Adenine  (cytosol_0)
   Genes: CLO1313_RS05375_CDS_1 [CLO1313_RS05375] or CLO1313_RS11880_CDS_1 [CLO1313_RS11880]

25. Deoxyinosine orthophosphate ribosyltransferase, EC 2.4.2.1, 2.4.2.4
   Deoxyinosine + Phosphate ⇌ deoxyribose 1 phosphate + HYXN  (cytosol_0)
   Genes: CLO1313_RS05375_CDS_1 [CLO1313_RS05375] or CLO1313_RS11880_CDS_1 [CLO1313_RS11880]

26. inosine phosphate alpha D ribosyltransferase, EC 2.4.2.1, 2.4.2.15
   Inosine + Phosphate ⇌ HYXN + Ribose 1 phosphate  (cytosol_0)
   Genes: CLO1313_RS05375_CDS_1 [CLO1313_RS05375] or CLO1313_RS11880_CDS_1 [CLO1313_RS11880]

27. Adenosine phosphate alpha D ribosyltransferase, EC 2.4.2.1
   Adenosine + Phosphate ⇌ Adenine + Ribose 1 phosphate  (cytosol_0)
   Genes: CLO1313_RS05375_CDS_1 [CLO1313_RS05375] or CLO1313_RS11880_CDS_1 [CLO1313_RS11880]

28. AMP diphosphate phospho D ribosyltransferase, EC 2.4.2.7, 2.4.2.8
   Adenine + PRPP → AMP + H plus + PPi  (cytosol_0)
   Genes: CLO1313_RS04650_CDS_1 [CLO1313_RS04650]

29. ATP aminohydrolase, EC 3.5.4.17, 3.5.4.18
   ATP + H2O + H plus → ITP + NH3  (cytosol_0)
   Genes: Unknown [U]

30. Inosine 5 triphosphate pyrophosphohydrolase, EC 3.6.1.-, 3.6.1.8, 3.6.1.9
   H2O + ITP → 2 H plus + IMP + PPi  (cytosol_0)
   Genes: CLO1313_RS01245_CDS_1 [CLO1313_RS01245] or CLO1313_RS10355_CDS_1 [CLO1313_RS10355] or CLO1313_RS00435_CDS_1 [CLO1313_RS00435]

31. ATP dGMP phosphotransferase, EC 2.7.4.12, 2.7.4.13, 2.7.4.8
   ATP + dGMP + H plus → ADP + dGDP  (cytosol_0)
   Genes: CLO1313_RS04815_CDS_1 [CLO1313_RS04815]

32. ATP dGDP phosphotransferase, EC 2.7.4.6
   ATP + dGDP → ADP + dGTP  (cytosol_0)
   Genes: CLO1313_RS07615_CDS_1 [CLO1313_RS07615]

33. 2 Deoxyguanosine 5 triphosphate diphosphohydrolase, EC 3.6.1.-, 3.6.1.19, 3.6.1.9
   dGTP + H2O → dGMP + 2 H plus + PPi  (cytosol_0)
   Genes: CLO1313_RS01245_CDS_1 [CLO1313_RS01245]

34. 2 Deoxyguanosine 5 monophosphate phosphohydrolase, EC 3.1.3.5, 3.1.3.89
   dGMP + H2O → Deoxyguanosine + Phosphate  (cytosol_0)
   Genes: CLO1313_RS15375_CDS_1 [CLO1313_RS15375]

35. dGTP triphosphohydrolase, EC 3.1.5.1
   dGTP + H2O → Deoxyguanosine + Triphosphate  (cytosol_0)
   Genes: CLO1313_RS06700_CDS_1 [CLO1313_RS06700] or CLO1313_RS14215_CDS_1 [CLO1313_RS14215]

36. Inosine 5 monophosphate phosphohydrolase, EC 3.1.3.5, 3.1.3.99
   H2O + IMP → Inosine + Phosphate  (cytosol_0)
   Genes: CLO1313_RS15375_CDS_1 [CLO1313_RS15375]

37. guanosine phosphate alpha D ribosyltransferase, EC 2.4.2.1, 2.4.2.15
   Guanosine + Phosphate ⇌ Guanine + Ribose 1 phosphate  (cytosol_0)
   Genes: CLO1313_RS05375_CDS_1 [CLO1313_RS05375] or CLO1313_RS11880_CDS_1 [CLO1313_RS11880]

38. Xanthosine orthophosphate ribosyltransferase, EC 2.4.2.-, 2.4.2.1
   Phosphate + Xanthosine ⇌ Ribose 1 phosphate + XAN  (cytosol_0)
   Genes: CLO1313_RS05375_CDS_1 [CLO1313_RS05375] or CLO1313_RS11880_CDS_1 [CLO1313_RS11880]

39. UMP diphosphate phospho alpha D ribosyltransferase, EC 2.4.2.9
   PRPP + Uracil → H plus + PPi + UMP  (cytosol_0)
   Genes: CLO1313_RS00955_CDS_1 [CLO1313_RS00955] or CLO1313_RS06410_CDS_1 [CLO1313_RS06410]

40. Uridine 5 monophosphate phosphohydrolase, EC 3.1.3.5
   H2O + UMP → Phosphate + Uridine  (cytosol_0)
   Genes: CLO1313_RS15375_CDS_1 [CLO1313_RS15375]

41. GTP uridine 5 phosphotransferase, EC 2.7.1.48
   GTP + Uridine → GDP + H plus + UMP  (cytosol_0)
   Genes: CLO1313_RS09560_CDS_1 [CLO1313_RS09560]

42. Adenosine 5 monophosphate phosphohydrolase, EC 3.1.3.5
   AMP + H2O → Adenosine + Phosphate  (cytosol_0)
   Genes: CLO1313_RS15375_CDS_1 [CLO1313_RS15375]

43. ATP GDP phosphotransferase, EC 2.7.4.6
   ATP + GDP ⇌ ADP + GTP  (cytosol_0)
   Genes: CLO1313_RS07615_CDS_1 [CLO1313_RS07615]

44. GTP diphosphohydrolase diphosphate forming, EC 3.6.1.-, 3.6.1.8, 3.6.1.9
   GTP + H2O → GMP + 2 H plus + PPi  (cytosol_0)
   Genes: CLO1313_RS01245_CDS_1 [CLO1313_RS01245] or CLO1313_RS10355_CDS_1 [CLO1313_RS10355] or CLO1313_RS00435_CDS_1 [CLO1313_RS00435]

45. Guanosine 5 monophosphate phosphohydrolase, EC 3.1.3.5
   GMP + H2O → Guanosine + Phosphate  (cytosol_0)
   Genes: CLO1313_RS15375_CDS_1 [CLO1313_RS15375]

46. Cytidine 5 monophosphate phosphohydrolase, EC 3.1.3.5, 3.1.3.91
   CMP + H2O → Cytidine + Phosphate  (cytosol_0)
   Genes: CLO1313_RS15375_CDS_1 [CLO1313_RS15375]

47. ATP cytidine 5 phosphotransferase, EC 2.7.1.213, 2.7.1.48
   ATP + Cytidine → ADP + CMP + H plus  (cytosol_0)
   Genes: CLO1313_RS09560_CDS_1 [CLO1313_RS09560]

48. GTP cytidine 5 phosphotransferase, EC 2.7.1.213, 2.7.1.48
   Cytidine + GTP → CMP + GDP + H plus  (cytosol_0)
   Genes: CLO1313_RS09560_CDS_1 [CLO1313_RS09560]

49. ADP ribose ribophosphohydrolase, EC 3.6.1.13
   ADPribose + H2O → AMP + 2 H plus + ribose 5 phosphate  (cytosol_0)
   Genes: CLO1313_RS07815_CDS_1 [CLO1313_RS07815]

50. 2 Deoxycytidine 5 monophosphate phosphohydrolase, EC 3.1.3.5, 3.1.3.89
   dCMP + H2O → Deoxycytidine + Phosphate  (cytosol_0)
   Genes: CLO1313_RS15375_CDS_1 [CLO1313_RS15375]

51. 2 Deoxyadenosine 5 triphosphate oxydized thioredoxin 2 oxidoreductase, EC 1.17.4.2
   ATP + trdrd → trdox + dATP + H2O  (cytosol_0)
   Genes: CLO1313_RS07975_CDS_1 [CLO1313_RS07975]

52. 2 Deoxyadenosine 5 diphosphate oxidized thioredoxin 2 oxidoreductase, EC 1.17.4.1
   ADP + trdrd → trdox + dADP + H2O  (cytosol_0)
   Genes: CLO1313_RS11040_CDS_1 [CLO1313_RS11040]

53. 2 Deoxyuridine 5 diphosphate oxidized thioredoxin 2 oxidoreductase, EC 1.17.4.1
   trdrd + UDP → trdox + dUDP + H2O  (cytosol_0)
   Genes: CLO1313_RS11040_CDS_1 [CLO1313_RS11040]

54. ATP dUDP phosphotransferase, EC 2.7.4.6
   ATP + dUDP → ADP + dUTP  (cytosol_0)
   Genes: CLO1313_RS07615_CDS_1 [CLO1313_RS07615]

55. 2 Deoxyguanosine 5 diphosphate oxidized thioredoxin 2 oxidoreductase, EC 1.17.4.1
   GDP + trdrd → trdox + dGDP + H2O  (cytosol_0)
   Genes: CLO1313_RS11040_CDS_1 [CLO1313_RS11040]

56. 2 Deoxyguanosine 5 triphosphate oxydized thioredoxin 2 oxidoreductase, EC 1.17.4.2
   GTP + trdrd → trdox + dGTP + H2O  (cytosol_0)
   Genes: CLO1313_RS07975_CDS_1 [CLO1313_RS07975]

57. 2 Deoxyadenosine 5 monophosphate phosphohydrolase, EC 3.1.3.5, 3.1.3.89
   dAMP + H2O → Deoxyadenosine + Phosphate  (cytosol_0)
   Genes: CLO1313_RS15375_CDS_1 [CLO1313_RS15375]

58. XTP pyrophosphohydrolase, EC 3.6.1.-, 3.6.1.66
   H2O + XTP → 2 H plus + PPi + XMP  (cytosol_0)
   Genes: CLO1313_RS01245_CDS_1 [CLO1313_RS01245]

59. Xanthosine 5 phosphate phosphohydrolase, EC 3.1.3.5
   H2O + XMP → Phosphate + Xanthosine  (cytosol_0)
   Genes: CLO1313_RS15375_CDS_1 [CLO1313_RS15375]

60. 2 Deoxyinosine 5 triphosphate pyrophosphohydrolase, EC 3.6.1.-, 3.6.1.66
   dITP + H2O → dIMP + 2 H plus + PPi  (cytosol_0)
   Genes: CLO1313_RS01245_CDS_1 [CLO1313_RS01245] or CLO1313_RS10355_CDS_1 [CLO1313_RS10355] or CLO1313_RS00435_CDS_1 [CLO1313_RS00435]

Genes: CLO1313_RS02365_CDS_1, CLO1313_RS07615_CDS_1, CLO1313_RS07635_CDS_1, CLO1313_RS06160_CDS_1, CLO1313_RS15375_CDS_1, CLO1313_RS04650_CDS_1, CLO1313_RS04815_CDS_1, CLO1313_RS01245_CDS_1, CLO1313_RS10355_CDS_1, CLO1313_RS00435_CDS_1, CLO1313_RS09560_CDS_1, CLO1313_RS00955_CDS_1, CLO1313_RS06410_CDS_1, CLO1313_RS07815_CDS_1, CLO1313_RS05375_CDS_1, CLO1313_RS11880_CDS_1, CLO1313_RS06700_CDS_1, CLO1313_RS14215_CDS_1, CLO1313_RS11915_CDS_1, CLO1313_RS05815_CDS_1, CLO1313_RS07975_CDS_1, CLO1313_RS11040_CDS_1, CLO1313_RS05250_CDS_1, CLO1313_RS11380_CDS_1, Unknown, CLO1313_RS14050_CDS_1

Subsystem: Nucleotide Salvage Pathway